AGORA2 Streptococcus pyogenes Alab49: Pyruvate metabolism
Organism: Streptococcus pyogenes Alab49
15 reactions and 16 genes.

- Acetaldehyde + CoA + NAD+ <-> Acetyl-CoA + H+ + NADH in the cytosol. acetaldehyde dehydrogenase (acetylating) (EC 1.2.1.10), encoded by SPYALAB49_RS00355.
- Acetyl-CoA + Carboxybiotin-carboxyl-carrier protein -> Holocarboxylase (biotin covalent bound to Lys residue of apoC) + Malonyl-CoA in the cytosol. Acetyl-CoA:carbon-dioxide ligase (ADP-forming) (EC 6.4.1.2), encoded by SPYALAB49_RS07215 and SPYALAB49_RS07210.
- Acetyl-CoA + phosphate <-> Acetyl phosphate + CoA in the cytosol. phosphotransacetylase (EC 2.3.1.8), encoded by SPYALAB49_RS04180.
- Acetate + ATP <-> Acetyl phosphate + ADP in the cytosol. acetate kinase (EC 2.7.2.1), encoded by SPYALAB49_RS00690.
- (R)-Acetoin + NAD+ -> Diacetyl + H+ + NADH in the cytosol. acetoin dehydrogenase (EC 1.1.1.5), encoded by SPYALAB49_RS02775.
- CO2 + NADH + Succinyl-CoA -> 2-Oxoglutarate + CoA + NAD+ in the cytosol. 2-Oxogluterate synthase (EC 1.2.4.2, 1.8.1.4, 2.3.1.61), no gene assigned.
- D-Glyceraldehyde + H+ + NADH <-> Glycerol + NAD+ in the cytosol. alcohol dehydrogenase (glycerol) (EC 1.1.1.1), encoded by SPYALAB49_RS00360 or SPYALAB49_RS00355.
- 2 Ferricytochrome c + L-lactate -> 2 Ferrocytochrome C + 2 H+ + Pyruvate in the cytosol. L-Lactate dehydrogenase, irreversible, encoded by SPYALAB49_RS04285.
- CoA + Pyruvate -> Acetyl-CoA + Formate in the cytosol. pyruvate formate lyase (EC 2.3.1.54), encoded by (SPYALAB49_RS08405 or SPYALAB49_RS07625) or (SPYALAB49_RS08435 or SPYALAB49_RS01715).
- L-lactate + Ubiquinone-8 -> Pyruvate + Ubiquinol-8 in the cytosol. L-Lactate dehydrogenase (ubiquinone) (EC 1.1.2.3), encoded by SPYALAB49_RS04285.
- L-lactate + Menaquinone 8 -> Menaquinol 8 + Pyruvate in the cytosol. L-Lactate dehydrogenase (menaquinone) (EC 1.1.2.3), encoded by SPYALAB49_RS04285.
- L-malate + NADP+ -> CO2 + NADPH + Pyruvate in the cytosol. Malic Enzyme (NADP) (EC 1.1.1.40), encoded by SPYALAB49_RS04090.
- H+ + Oxaloacetate + phosphate <-> CO2 + H2O + Phosphoenolpyruvate in the cytosol. phosphoenolpyruvate carboxylase, reversible (EC 4.1.1.31), encoded by SPYALAB49_RS02635.
- H2O + (R)-S-lactoylglutathionate(1-) -> Reduced glutathione + H+ + D-lactate in the cytosol. Hydroxyacylglutathione Hydrolase (EC 3.1.2.6), encoded by SPYALAB49_RS02770.
- Reduced glutathione + methylglyoxal -> (R)-S-lactoylglutathionate(1-) in the cytosol. Lactoylglutathione Lyase (EC 4.4.1.5), encoded by SPYALAB49_RS02265.